Nucleotides in Bacillus subtilis
Subsystem of Bacillus subtilis 46.1-3 (Dengtongchu/Genome-metabolic-model), a genome-scale metabolic model of Bacillus subtilis. It holds 4 reactions and 1 gene.
The model file names no subsystems; reactions are grouped by the subsystem or pathway that their identifiers have in BiGG, VMH, KEGG or MetaCyc, so a group may be only a fragment of its pathway.

1. Adenylate kinase (d form)
   DAMP + DATP <-> 2 DADP  (cytosol)

2. ADPglucose diphosphatase, EC 3.6.1.13, 3.6.1.21, 3.6.1.9
   ADPglucose + H2O -> AMP + D-Glucose 1-phosphate + 2 H+  (cytosol)

3. Nucleoside-diphosphate kinase (ATP dIDP), EC 2.7.4.6
   ATP + DIDP; 2'-deoxyinosine-5'-diphosphate(3-) <-> ADP + DITP(4-)  (cytosol)

4. Sulfate adenylyltransferase, EC 2.7.7.4
   ATP + H+ + Sulfate -> Adenosine 5'-phosphosulfate + Diphosphate  (cytosol)
   Genes: NODE_2_length_177957_cov_100_067205_56